iYali4_corr (SysBioChalmers/Yarrowia_Multifactor): Glycerophospholipid metabolism
Organism: Yarrowia lipolytica CLIB122
44 reactions and 28 genes.

1. ethanolamine kinase
   ATP[cy] + ethanolamine[cy] → H+_p+1[cy] + ADP[cy] + O-phosphoethanolamine[cy]
   Genes: YALI0E16907g

2. choline phosphate cytididyltransferase
   H+_p+1[cy] + choline phosphate[cy] + CTP[cy] → diphosphate[cy] + CDP-choline[cy]
   Genes: YALI0D18271g

3. glycerol-3-phosphate dehydrogenase (NAD)
   H+_p+1[cy] + NADH[cy] + dihydroxyacetone phosphate[cy] → NAD[cy] + glycerol 3-phosphate[cy]
   Genes: YALI0B02948g

4. phosphoethanolamine cytidyltransferase
   H+_p+1[cy] + CTP[cy] + O-phosphoethanolamine[cy] → diphosphate[cy] + CDP-ethanolamine[cy]
   Genes: YALI0C06303g

5. glycerol-3-phosphate/dihydroxyacetone phosphate acyltransferase
   acyl-CoA[em] + dihydroxyacetone phosphate[em] → coenzyme A[em] + acylglycerone phosphate[em]
   Genes: YALI0C00209g

6. glycerol-3-phosphate/dihydroxyacetone phosphate acyltransferase
   acyl-CoA[lp] + dihydroxyacetone phosphate[lp] → acylglycerone phosphate[lp] + coenzyme A[lp]
   Genes: YALI0C00209g

7. acyldihydroxyacetonephosphate reductase
   acylglycerone phosphate[lp] + H+_p+1[lp] + NADPH[lp] ⇌ 1-acyl-sn-glycerol 3-phosphate[lp] + NADP(+)[lp]

8. glycerol-3-phosphate/dihydroxyacetone phosphate acyltransferase
   acyl-CoA[em] + glycerol 3-phosphate[em] → coenzyme A[em] + 1-acyl-sn-glycerol 3-phosphate[em]
   Genes: YALI0C00209g Closed in the default model.

9. glycerophosphodiester phosphodiesterase (glycerophosphocholine)
   H2O[cy] + sn-glycero-3-phosphocholine[cy] → H+_p+1[cy] + choline[cy] + glycerol 3-phosphate[cy]
   Genes: YALI0E32791g

10. choline kinase
   ATP[cy] + choline[cy] → H+_p+1[cy] + ADP[cy] + choline phosphate[cy]
   Genes: YALI0E16907g

11. phosphatidylserine decarboxylase
   H+_p+1[gm] + phosphatidyl-L-serine[gm] → carbon dioxide[gm] + phosphatidylethanolamine[gm]
   Genes: YALI0D03480g

12. phosphatidylserine decarboxylase
   H+_p+1[vm] + phosphatidyl-L-serine[vm] → carbon dioxide[vm] + phosphatidylethanolamine[vm]
   Genes: YALI0D03480g

13. choline/ethanolaminephosphotransferase
   CDP-ethanolamine[em] + diglyceride[em] → H+_p+1[em] + CMP[em] + phosphatidylethanolamine[em]
   Genes: YALI0C10989g Closed in the default model.

14. PE diacylglycerol acyltransferase
   phosphatidylethanolamine[em] + diglyceride[em] ⇌ triglyceride[em] + 1-acylglycerophosphoethanolamine[em]
   Genes: YALI0E16797g

15. phosphatidylethanolamine methyltransferase
   S-adenosyl-L-methionine[em] + phosphatidylethanolamine[em] → H+_p+1[em] + S-adenosyl-L-homocysteine[em] + phosphatidyl-N-methylethanolamine[em]
   Genes: YALI0E06061g

16. phospholipid methyltransferase
   S-adenosyl-L-methionine[em] + phosphatidyl-N-methylethanolamine[em] → H+_p+1[em] + S-adenosyl-L-homocysteine[em] + phosphatidyl-N,N-dimethylethanolamine[em]
   Genes: YALI0E12441g

17. phospholipid methyltransferase
   S-adenosyl-L-methionine[em] + phosphatidyl-N,N-dimethylethanolamine[em] → H+_p+1[em] + S-adenosyl-L-homocysteine[em] + phosphatidylcholine[em]
   Genes: YALI0E12441g

18. PC phospholipase B
   H2O[em] + phosphatidylcholine[em] → H+_p+1[em] + 1-acylglycerophosphocholine[em] + fatty acid[em]
   Genes: YALI0B11044g

19. LPC phospholipase B
   H2O[em] + 1-acylglycerophosphocholine[em] → H+_p+1[em] + sn-glycero-3-phosphocholine[em] + fatty acid[em]
   Genes: YALI0B11044g

20. CDP-diacylglycerol synthase
   CTP[em] + H+_p+1[em] + phosphatidate[em] ⇌ CDP-diacylglycerol[em] + diphosphate[em]
   Genes: YALI0E14443g

21. phosphatidylinositol synthase
   CDP-diacylglycerol[em] + myo-inositol[em] → H+_p+1[em] + CMP[em] + 1-phosphatidyl-1D-myo-inositol[em]
   Genes: YALI0F20328g

22. PS synthase
   CDP-diacylglycerol[em] + L-serine[em] → H+_p+1[em] + CMP[em] + phosphatidyl-L-serine[em]
   Genes: YALI0D08514g

23. cholinephosphotransferase
   CDP-choline[em] + diglyceride[em] → H+_p+1[em] + CMP[em] + phosphatidylcholine[em]
   Genes: YALI0C10989g Closed in the default model.

24. PC phospholipase B
   H2O[en] + phosphatidylcholine[en] → H+_p+1[en] + 1-acylglycerophosphocholine[en] + fatty acid[en]
   Genes: YALI0E16060g or YALI0D08206g or YALI0B01771g or YALI0E22462g

25. LPC phospholipase B
   H2O[en] + 1-acylglycerophosphocholine[en] → H+_p+1[en] + sn-glycero-3-phosphocholine[en] + fatty acid[en]
   Genes: YALI0E16060g or YALI0D08206g or YALI0B01771g or YALI0E22462g

26. PE phospholipase B
   H2O[en] + phosphatidylethanolamine[en] → H+_p+1[en] + fatty acid[en] + 1-acylglycerophosphoethanolamine[en]
   Genes: YALI0E16060g or YALI0D08206g or YALI0B01771g or YALI0E22462g

27. LPE phospholipase B
   H2O[en] + 1-acylglycerophosphoethanolamine[en] → H+_p+1[en] + fatty acid[en] + sn-glycero-3-phosphoethanolamine[en]
   Genes: YALI0E16060g or YALI0D08206g or YALI0B01771g or YALI0E22462g

28. PS phospholipase B
   H2O[en] + phosphatidyl-L-serine[en] → H+_p+1[en] + fatty acid[en] + 1-acylglycerophosphoserine[en]
   Genes: YALI0E16060g or YALI0D08206g or YALI0B01771g or YALI0E22462g

29. LPS phospholipase B
   H2O[en] + 1-acylglycerophosphoserine[en] → H+_p+1[en] + fatty acid[en] + sn-glycero-3-phosphoserine[en]
   Genes: YALI0E16060g or YALI0D08206g or YALI0B01771g or YALI0E22462g

30. LPI phospholipase B
   H2O[en] + 1-acylglycerophosphoinositol[en] → H+_p+1[en] + 1-(sn-glycero-3-phospho)-1D-myo-inositol[en] + fatty acid[en]
   Genes: YALI0E16060g or YALI0D08206g or YALI0B01771g or YALI0E22462g

31. PC phospholipase D
   H2O[en] + phosphatidylcholine[en] → H+_p+1[en] + choline[en] + phosphatidate[en]
   Genes: YALI0E18898g

32. phospholipase D
   H2O[en] + phosphatidylcholine[en] → H+_p+1[en] + choline[en] + phosphatidate[en]
   Genes: YALI0E18898g

33. CDP-diacylglycerol synthase
   CTP[mm] + H+_p+1[mm] + phosphatidate[mm] ⇌ CDP-diacylglycerol[mm] + diphosphate[mm]
   Genes: YALI0E14443g

34. cardiolipin synthase
   CDP-diacylglycerol[mm] + phosphatidylglycerol[mm] → H+_p+1[mm] + CMP[mm] + cardiolipin[mm]
   Genes: YALI0F23837g

35. CL phospholipase
   H2O[mm] + cardiolipin[mm] → H+_p+1[mm] + monolysocardiolipin[mm] + fatty acid[mm]
   Genes: YALI0D17842g

36. MLCL:PC acyltransferase
   phosphatidylcholine[mm] + monolysocardiolipin[mm] ⇌ 1-acylglycerophosphocholine[mm] + cardiolipin[mm]
   Genes: YALI0C14036g

37. lysophosphatidylcholine acyltransferase
   1-acylglycerophosphocholine[mm] + acyl-CoA[mm] → phosphatidylcholine[mm] + coenzyme A[mm]

38. lysoPC acyltransferase, mitochondrial membrane
   1-acylglycerophosphocholine[mm] + acyl-CoA[mm] → phosphatidylcholine[mm] + coenzyme A[mm]

39. phosphatidylserine decarboxylase
   H+_p+1[mm] + phosphatidyl-L-serine[mm] → carbon dioxide[mm] + phosphatidylethanolamine[mm]
   Genes: YALI0D21604g

40. phosphatidylglycerolphosphate synthase
   CDP-diacylglycerol[mm] + glycerol 3-phosphate[mm] → H+_p+1[mm] + CMP[mm] + 3-(3-sn-phosphatidyl)-sn-glycerol 1-phosphate[mm]
   Genes: YALI0E14102g

41. PGP phosphatase
   H2O[mm] + 3-(3-sn-phosphatidyl)-sn-glycerol 1-phosphate[mm] → phosphate[mm] + phosphatidylglycerol[mm]
   Genes: YALI0A14157g

42. PG phospholipase C
   H2O[mm] + phosphatidylglycerol[mm] → H+_p+1[mm] + glycerol 3-phosphate[mm] + diglyceride[mm]
   Genes: YALI0F08217g

43. glycerol-3-phosphate dehydrogenase (fad)
   FAD[mi] + glycerol 3-phosphate[mi] → dihydroxyacetone phosphate[mi] + FADH2[mi]
   Genes: YALI0B13970g

44. glycerol-3-phosphate dehydrogenase (NAD)
   H+_p+1[mi] + NADH[mi] + dihydroxyacetone phosphate[mi] → NAD[mi] + glycerol 3-phosphate[mi]
   Genes: YALI0B02948g

Genes: YALI0E14443g, YALI0E16907g, YALI0D18271g, YALI0B13970g, YALI0B02948g, YALI0C00209g, YALI0E32791g, YALI0D21604g, YALI0D03480g, YALI0C06303g, YALI0F23837g, YALI0A14157g, YALI0D17842g, YALI0C14036g, YALI0C10989g, YALI0E16797g, YALI0B11044g, YALI0E16060g, YALI0D08206g, YALI0B01771g, YALI0E22462g, YALI0F08217g, YALI0E18898g, YALI0E06061g, YALI0E14102g, YALI0F20328g, YALI0D08514g, YALI0E12441g